Porphyrin and chlorophyll metabolism in Gardnerella vaginalis
Subsystem of 2702.157 (emmamglass/bacterialvaginosis_interactions), a genome-scale metabolic model of Gardnerella vaginalis. It holds 6 reactions and 9 genes.
The model file names no subsystems; reactions are grouped by the subsystem or pathway that their identifiers have in BiGG, VMH, KEGG or MetaCyc, so a group may be only a fragment of its pathway.
The model names genes by KEGG entries, such as dho:Dia5BBH33_09520. These are probably homologs, not this organism's own genes.

1. adenosylcobyric acid synthase (glutamine-hydrolysing), EC 6.3.5.10
   Adenosyl cobyrinate diamide + 4 H2O + 4 ATP + 4 L-Glutamine ⇌ Adenosylcobyric acid + 4 ADP + 4 Phosphate + 4 L-Glutamate + 4 H+  (cytosol)
   Genes: dho:Dia5BBH33_09520

2. Anaerobic Cobalt Chelatase, EC 4.99.1.3
   Co2+ + Sirohydrochlorin ⇌ Cobalt-precorrin 2 + 2 H+  (cytosol)
   Genes: kal:KALB_1452

3. Magnesium-protoporphyrin IX chelatase, EC 6.6.1.1
   Mg + Protoporphyrin + H2O + ATP ⇌ Mg-protoporphyrin IX + ADP + Phosphate + 3 H+  (cytosol)
   Genes: mka:MK0192 or ssan:NX02_18490

4. S-Adenosyl-L-Methionine:Cobalt-Precorrin-5B (C1)-Methyltransferase, EC 2.1.1.195
   Cobalt-precorrin 5B + S-Adenosyl-L-methionine ⇌ Cobalt-precorrin 6 + S-Adenosyl-homocysteine + H+  (cytosol)
   Genes: fpr:FP2_02770 or pth:PTH_0951 or fpra:CG447_11805

5. Coproporphyrinogen-Iii:S-Adenosyl-L-Methionine Oxidoreductase(Decarboxylating), EC 1.3.98.3, 1.3.99.22
   CoproporphyrinogenIII + 2 S-Adenosyl-L-methionine ⇌ ProtoporphyrinogenIX + 2 5'-Deoxyadenosine + 2 CO2 + 2 L-Methionine  (cytosol)
   Genes: dfo:Dform_00671

6. (S)-4-Amino-5-oxopentanoate 4,5-aminomutase, EC 5.4.3.8
   L-Glutamate1-semialdehyde ⇌ 5-Aminolevulinate  (cytosol)
   Genes: ckp:ckrop_1905

Genes: dho:Dia5BBH33_09520, kal:KALB_1452, mka:MK0192, ssan:NX02_18490, fpr:FP2_02770, pth:PTH_0951, fpra:CG447_11805, dfo:Dform_00671, ckp:ckrop_1905